Model Exported from COBRA Toolbox (emilpaulitz/PCM): Riboflavin metabolism
Organism: Arabidopsis thaliana
11 reactions and 2 genes.

1. GTP 7,8-8,9-dihydrolase (diphosphate-forming), EC 3.5.4.25
   4 H2O, water + Guanosine triphosphate ⇌ 2 Orthophosphate + Formate + H+, proton + 2,5-Diamino-6-(5-phospho-D-ribosylamino)pyrimidin-4(3H)-one  (chloroplast)
   Rhea 23704, 23705; KEGG R00425; MetaNetX MNXR198475

2. 5-amino-6-(5-phospho-D-ribitylamino)uracil phosphohydrolase, EC 3.1.3.104
   H2O, water + 5-Amino-6-(5'-phospho-D-ribitylamino)uracil ⇌ Orthophosphate + 2 H+, proton + 5-Amino-6-(1-D-ribitylamino)uracil  (chloroplast)
   Genes: GH714_003698
   Rhea 25197, 25198; KEGG R07280; MetaNetX MNXR198898

3. D-ribulose 5-phosphate formate-lyase (L-3,4-dihydroxybutan-2-one 4-phosphate-forming), EC 4.1.99.12
   H+, proton + Ribulose 5-phosphate → Formate + L-3,4-Dihydroxybutan-2-one 4-phosphate  (chloroplast)
   Genes: GH714_007944
   KEGG R07281; MetaNetX MNXR190886

4. lumazine synthase; 2.5.1.78
   5-Amino-6-(1-D-ribitylamino)uracil + L-3,4-Dihydroxybutan-2-one 4-phosphate ⇌ 2 H2O, water + Orthophosphate + 2 H+, proton + 6,7-Dimethyl-8-(D-ribityl)lumazine  (chloroplast)
   KEGG R04457; MetaNetX MNXR192629

5. diaminohydroxyphosphoribosylaminopyrimidine deaminase; 3.5.4.26
   H2O, water + H+, proton + 2,5-Diamino-6-(5-phospho-D-ribosylamino)pyrimidin-4(3H)-one → Ammonia + 5-Amino-6-(5'-phosphoribosylamino)uracil  (chloroplast)
   Rhea 21868, 21869; KEGG R03459; MetaNetX MNXR198551

6. aminodioxyphosphoribosylaminopyrimidine reductase; 1.1.1.193
   NADPH + H+, proton + 5-Amino-6-(5'-phosphoribosylamino)uracil → NADP+ + 5-Amino-6-(5'-phospho-D-ribitylamino)uracil  (chloroplast)
   Rhea 17845, 17846; KEGG R03458; MetaNetX MNXR198874

7. riboflavin kinase; 2.7.1.26
   Adenosine 5-triphosphate + H+, proton + Riboflavin → Adenosine 5-diphosphate + FMN; Riboflavin-5-phosphate  (chloroplast)
   KEGG R00549; MetaNetX MNXR198808

8. FAD synthase; 2.7.7.2
   Adenosine 5-triphosphate + H+, proton + FMN; Riboflavin-5-phosphate → Diphosphate, Pyrophosphate + FAD; Flavin adenine dinucleotide  (chloroplast)
   KEGG R00161; MetaNetX MNXR198814

9. FADH2:NADP+ oxidoreductase, EC 1.5.1.30, 1.5.1.45
   NADPH + H+, proton + FAD; Flavin adenine dinucleotide ⇌ NADP+ + FADH2  (chloroplast)
   Genes: unknown gene
   Rhea 30151, 30152; KEGG R09520; MetaNetX MNXR192652
   Note: Added for modeling purpose. Some way of activating FAD must be present

10. riboflavin synthase; 2.5.1.9
   2 6,7-Dimethyl-8-(D-ribityl)lumazine → 5-Amino-6-(1-D-ribitylamino)uracil + Riboflavin  (chloroplast)
   Rhea 20772, 20773; KEGG R00066; MetaNetX MNXR198700

11. riboflavin transporter
   Riboflavin [chloroplast] → Riboflavin [cytosol]
   Note: Riboflavin produced in chloroplasts and metabolized in plastid, cytosol, mitochondrion according to Sandoval et al 2008 ( 10.1074/jbc.M803416200 )

Genes: GH714_003698, GH714_007944